One subsystem of filtered-Reactions.tbl (DriesClose/Validation-PaRMMoSaHN), a genome-scale metabolic model of an organism or community that the file does not name: 3 reactions and 2 genes.

reaction | equation | compartment | EC | gene rule | PMID
ATP:AMP phosphotransferase | H+ + ATP + AMP ⇌ 2 ADP | cytosol | 2.7.4.3 | BPNJPA_00845 | -
IMP:L-aspartate ligase (GDP-forming) | GTP + L-Aspartate + IMP → 2 H+ + Phosphate + GDP + Adenylosuccinate | cytosol | 6.3.4.4 | BPNJPA_09345 | -
ATP:dAMP phosphotransferase | H+ + ATP + dAMP ⇌ ADP + dADP | cytosol | 2.7.4.3 | BPNJPA_00845 | -

Subsystem: adenosine ribonucleotides de novo biosynthesis